hypotaurine degradation in an organism or community that the file does not name
Subsystem of filtered-Reactions.tbl (DriesClose/Validation-PaRMMoSaHN), a genome-scale metabolic model of an organism or community that the file does not name. It holds 24 reactions and 1 gene.

1. 2,5-dioxopentanoate:NADP+ 5-oxidoreductase, EC 1.2.1.3, 1.1.1.70
   H2O + NADP + 2,5-Dioxopentanoate ⇌ 2 H+ + 2-Oxoglutarate + NADPH  (cytosol)
   Genes: KDHFCO_12640

2. Acetaldehyde:NAD+ oxidoreductase, EC 1.2.1.3, 1.1.1.70
   H2O + NAD + Acetaldehyde → 2 H+ + NADH + Acetate  (cytosol)
   Genes: KDHFCO_12640

3. 3-aminopropanal:NAD+ oxidoreductase, EC 1.2.1.3, 1.1.1.70
   2 H+ + NADH + beta-Alanine ⇌ H2O + NAD + 3-Aminopropanal  (cytosol)
   Genes: KDHFCO_12640

4. D-Glyceraldehyde:NAD+ oxidoreductase, EC 1.2.1.3, 1.1.1.70
   H2O + NAD + D-Glyceraldehyde → 2 H+ + NADH + Glycerate  (cytosol)
   Genes: KDHFCO_12640

5. 4-Aminobutyraldehyde:NAD+ oxidoreductase, EC 1.2.1.3, 1.1.1.70
   H2O + NADP + 4-Aminobutanal → 2 H+ + NADPH + GABA  (cytosol)
   Genes: KDHFCO_12640

6. 4-aminobutanal:NAD+ 1-oxidoreductase, EC 1.2.1.3, 1.1.1.70
   H2O + NAD + 4-Aminobutanal → 2 H+ + NADH + GABA  (cytosol)
   Genes: KDHFCO_12640

7. Indole-3-acetaldehyde:NAD+ oxidoreductase, EC 1.2.1.3, 1.1.1.70
   H2O + NAD + Indoleacetaldehyde ⇌ 2 H+ + NADH + Indoleacetate  (cytosol)
   Genes: KDHFCO_12640

8. 2-Propyn-1-al:NAD+ oxidoreductase, EC 1.2.1.3, 1.1.1.70
   H2O + NAD + 2-Propyn-1-al ⇌ 2 H+ + NADH + Propynoate  (cytosol)
   Genes: KDHFCO_12640

9. D-Glucuronolactone:NAD+ oxidoreductase, EC 1.2.1.3, 1.1.1.70
   2 H2O + NAD + Glucurone → 3 H+ + NADH + D-Glucarate  (cytosol)
   Genes: KDHFCO_12640

10. 4-Trimethylammoniobutanal:NAD+ 1-oxidoreductase, EC 1.2.1.3, 1.1.1.70
   H2O + NAD + 4-Trimethylammoniobutanal ⇌ 2 H+ + NADH + gamma-butyrobetaine  (cytosol)
   Genes: KDHFCO_12640

11. 3,4-Dihydroxyphenylacetaldehyde:NAD+ oxidoreductase, EC 1.2.1.3, 1.1.1.70
   H2O + NAD + Protocatechuatealdehyde ⇌ 2 H+ + NADH + Homoprotocatechuate  (cytosol)
   Genes: KDHFCO_12640

12. (S)-Methylmalonate semialdehyde:NAD+ oxidoreductase, EC 1.2.1.3, 1.1.1.70
   H2O + NAD + 3-Oxo-2-methylpropanoate ⇌ 2 H+ + NADH + Methylmalonate  (cytosol)
   Genes: KDHFCO_12640

13. Imidazole acetaldehyde:NAD+ oxidoreductase, EC 1.2.1.3, 1.1.1.70
   H2O + NAD + Imidazole acetaldehyde ⇌ 2 H+ + NADH + 4-Imidazoleacetate  (cytosol)
   Genes: KDHFCO_12640

14. 3alpha,7alpha-Dihydroxy-5beta-cholestan-26-al:NAD+ oxidoreductase, EC 1.2.1.3, 1.1.1.70
   H2O + NAD + 3alpha,7alpha-Dihydroxy-5beta-cholestan-26-al ⇌ 2 H+ + NADH + 3alpha,7alpha-Dihydroxy-5beta-cholestanate  (cytosol)
   Genes: KDHFCO_12640

15. 3,4-Dihydroxymandelaldehyde:NAD+ oxidoreductase, EC 1.2.1.3, 1.1.1.70
   H2O + NAD + 3,4-Dihydroxymandelaldehyde ⇌ 2 H+ + NADH + Dihydroxymandelic acid  (cytosol)
   Genes: KDHFCO_12640

16. 3-Methoxy-4-hydroxyphenylglycolaldehyde:NAD+ oxidoreductase, EC 1.2.1.3, 1.1.1.70
   H2O + NAD + 3-Methoxy-4-hydroxyphenylglycolaldehyde ⇌ 2 H+ + NADH + Vanillylmandelic acid  (cytosol)
   Genes: KDHFCO_12640

17. 5-Hydroxyindoleacetaldehyde:NAD+ oxidoreductase, EC 1.2.1.3, 1.1.1.70
   H2O + NAD + 5-Hydroxyindoleacetaldehyde ⇌ 2 H+ + NADH + 5-Hydroxyindoleacetate  (cytosol)
   Genes: KDHFCO_12640

18. N4-Acetylaminobutanal:NAD+ oxidoreductase, EC 1.2.1.3, 1.1.1.70
   H2O + NAD + N4-Acetylaminobutanal ⇌ 2 H+ + NADH + 4-Acetamidobutanoate  (cytosol)
   Genes: KDHFCO_12640

19. Chloroacetaldehyde:NAD+ oxidoreductase, EC 1.2.1.3, 1.1.1.70
   H2O + NAD + 2-Chloroethanal ⇌ 2 H+ + NADH + Chloroacetic acid  (cytosol)
   Genes: KDHFCO_12640

20. Aldehyde:NAD+ oxidoreductase, EC 1.2.1.3, 1.1.1.70
   H2O + NAD + Perillaldehyde ⇌ 2 H+ + NADH + Perillic acid  (cytosol)
   Genes: KDHFCO_12640

21. 1-octanal dehydrogenase (NAD+), EC 1.2.1.3, 1.1.1.70
   H2O + NAD + octanal ⇌ 2 H+ + NADH + octanoate  (cytosol)
   Genes: KDHFCO_12640

22. aldehyde dehydrogenase, putative / antiquitin, putative, EC 1.2.1.3, 1.1.1.70
   H2O + NADP + Acetaldehyde → 2 H+ + NADPH + Acetate  (cytosol)
   Genes: KDHFCO_12640

23. 3-Butyn-1-al:NAD+ oxidoreductase, EC 1.2.1.3, 1.1.1.70
   H2O + NAD + 3-Butyn-1-al ⇌ 2 H+ + NADH + 3-Butynoate  (cytosol)
   Genes: KDHFCO_12640

24. ALDEHYDE DEHYDROGENASE, EC 1.2.1.3, 1.1.1.70
   H2O + NAD + 2-Oxopropanal → 2 H+ + Pyruvate + NADH  (cytosol)
   Genes: KDHFCO_12640